AGORA2 Bifidobacterium bifidum BGN4: Vitamin B12 metabolism
Organism: Bifidobacterium bifidum BGN4
5 reactions.

1. Cobinamide adenyltransferase, EC 2.5.1.17
   ATP + Cobinamide + H+ ⇌ Adenosyl cobinamide + triphosphate(5-)  (cytosol)

2. Adenosyl cobinamide kinase, EC 2.7.1.156
   Adenosyl cobinamide + ATP → Adenosyl cobinamide phosphate + ADP + H+  (cytosol)

3. Adenosyl cobinamide phosphate guanyltransferase, EC 2.7.1.156
   Adenosyl cobinamide phosphate + GTP + H+ → Adenosine-GDP-cobinamide + Diphosphate  (cytosol)

4. Adenosylcobalamin 5-phosphate synthase, EC 3.1.3.73
   Adenosine-GDP-cobinamide + N1-(alpha-D-ribosyl)-5,6-dimethylbenzimidazole → Adenosylcobalamin + GMP + H+  (cytosol)

5. alpha-ribazole 5-phosphate phosphatase, EC 3.1.3.-
   N1-(5-Phospho-alpha-D-ribosyl)-5,6-dimethylbenzimidazole + H2O → phosphate + N1-(alpha-D-ribosyl)-5,6-dimethylbenzimidazole  (cytosol)